One subsystem of protein (wtscott31/megasphaera-mjr8396c-gem), a genome-scale metabolic model of an organism or community that the file does not name: 13 reactions and 6 genes.

reaction | equation | compartment | EC | gene rule | PMID
ATP:alpha-D-glucose-1-phosphate adenylyltransferase | ATP + Glucose-1-phosphate <-> PPi + ADPglucose | cytosol | 2.7.7.27 | WP_003809465.1 | -
alpha-D-Glucose 1-phosphate 1,6-phosphomutase | Glucose-1-phosphate <-> D-glucose-6-phosphate | cytosol | 5.4.2.2 | WP_033499400.1 | -
D-glucose-6-phosphate aldose-ketose-isomerase | D-glucose-6-phosphate <-> D-fructose-6-phosphate | cytosol | 5.3.1.9 | WP_026647255.1 | -
beta-D-Glucose 6-phosphate ketol-isomerase | beta-D-Glucose 6-phosphate <-> D-fructose-6-phosphate | cytosol | 5.3.1.9 | WP_026647255.1 | -
alpha-D-Glucose 6-phosphate ketol-isomerase | D-glucose-6-phosphate <-> beta-D-Glucose 6-phosphate | cytosol | 5.3.1.9 | WP_026647255.1 | -
alpha-D-glucose 1,6-phosphomutase | Glucose-1-phosphate <-> beta-D-Glucose 6-phosphate | cytosol | 5.4.2.2 | WP_033499400.1 | -
D-Ribose 1,5-phosphomutase | Ribose 1-phosphate <-> ribose-5-phosphate | cytosol | 5.4.2.2 | WP_033499400.1 | -
alpha-D-Hexose 1-phosphate 1,6-phosphomutase | alpha-D-Hexose 1-phosphate <-> alpha-D-Hexose 6-phosphate | cytosol | 5.4.2.2 | WP_033499400.1 | -
1,4-alpha-glucan branching enzyme (glycogen -> bglycogen) | branching glycogen -> Glycogen | cytosol | 2.4.1.18 | WP_003809562.1 | -
1,4-alpha-glucan branching enzyme | Amylose <-> Glycogen | cytosol | 2.4.1.18 | WP_003809562.1 | -
D-Ribose 1,5-phosphomutase | Ribose 1-phosphate <-> alpha-D-Ribose 5-phosphate | cytosol | 5.4.2.2 | WP_033499400.1 | -
alpha-D-Glucose 6-phosphate ketol-isomerase | 6-O-phosphonato-alpha-D-glucopyranose <-> 6-O-phosphonato-beta-D-fructofuranose | cytosol | 5.3.1.9 | WP_026647255.1 | -
debranching enzyme, glycogen α-1,6-glucanohydrolase | H2O + Glycogen -> Maltose + Amylotriose | extracellular space | 3.2.1.68 | WP_011743102.1 or WP_038444067.1 | -

Subsystem: starch biosynthesis